glyoxylate cycle in an organism or community that the file does not name
Subsystem of R_intestinalis_L182 (cumbof/muODE), a genome-scale metabolic model of an organism or community that the file does not name. It holds 8 reactions and 2 genes.

reaction | equation | compartment | EC | gene rule | PMID
acetyl-CoA:oxaloacetate C-acetyltransferase (thioester-hydrolysing) | H2O + Acetyl-CoA + Oxaloacetate -> H+ + CoA + Citrate | cytosol | 2.3.3.3, 2.3.3.16, 2.3.3.1 | LR027880_1_1951 | -
citrate hydroxymutase | Citrate <-> Isocitrate | cytosol | 4.2.1.3 | LR027880_1_3829 | -
isocitrate hydro-lyase (cis-aconitate-forming) | Isocitrate <-> H2O + cis-Aconitate | cytosol | 4.2.1.3 | LR027880_1_3829 | -
citrate hydro-lyase (cis-aconitate-forming) | Citrate <-> H2O + cis-Aconitate | cytosol | 4.2.1.3 | LR027880_1_3829 | -
isocitrate hydro-lyase (cis-aconitate-forming) | D-threo-Isocitric acid <-> H2O + cis-Aconitate | cytosol | 4.2.1.3 | LR027880_1_3829 | -
isocitrate hydro-lyase (cis-aconitate-forming) | D-erythro-Isocitric acid <-> H2O + cis-Aconitate | cytosol | 4.2.1.3 | LR027880_1_3829 | -
citrate hydroxymutase | Citrate <-> D-threo-Isocitric acid | cytosol | 4.2.1.3 | LR027880_1_3829 | -
citrate hydroxymutase | Citrate <-> D-erythro-Isocitric acid | cytosol | 4.2.1.3 | LR027880_1_3829 | -